Peptidoglycan biosynthesis - Streptomyces sp. SAT1
KEGG pathway strt00550
Organism: Streptomyces sp. SAT1 (Prokaryotes > Bacteria > Actinomycetota > Streptomyces)
The steps and any description are KEGG's general ones. This genome's genes are matched to them by orthology.
Class: Metabolism > Glycan biosynthesis and metabolism

Peptidoglycan is a macromolecule made of long aminosugar strands cross-linked by short peptides. It forms the cell wall in bacteria surrounding the cytoplasmic membrane. The glycan strands are typically comprised of repeating N-acetylglucosamine (GlcNAc) and N-acetylmuramic acid (MurNAc) disaccharides. Each MurNAc is linked to a peptide of three to five amino acid residues. Disaccharide subunits are first assembled on the cytoplasmic side of the bacterial membrane on a polyisoprenoid anchor (lipid I and II). Polymerization of disaccharide subunits by transglycosylases and cross-linking of glycan strands by transpeptidases occur on the other side of the membrane. Bacterial cell wall biosynthesis inhibitors form a major class of antibiotics.

Reactions
* UDP-N-acetyl-alpha-D-glucosamine => UDP-N-acetyl-3-(1-carboxyvinyl)-D-glucosamine. Phosphoenolpyruvate + UDP-N-acetyl-alpha-D-glucosamine <=> UDP-N-acetyl-3-(1-carboxyvinyl)-D-glucosamine + Orthophosphate (R00660, EC 2.5.1.7). Catalysed by UDP-N-acetylglucosamine 1-carboxyvinyltransferase: A8713_11890, A8713_25010.
* UDP-N-acetyl-3-(1-carboxyvinyl)-D-glucosamine => UDP-N-acetylmuramate. UDP-N-acetylmuramate + NAD+ <=> UDP-N-acetyl-3-(1-carboxyvinyl)-D-glucosamine + NADH + H+ (R03191, EC 1.3.1.98). Catalysed by UDP-N-acetylmuramate dehydrogenase: A8713_18490.
* UDP-N-acetylmuramate => UDP-N-acetylmuramoyl-L-alanine. ATP + UDP-N-acetylmuramate + L-Alanine <=> ADP + Orthophosphate + UDP-N-acetylmuramoyl-L-alanine (R03193, EC 6.3.2.8). Catalysed by UDP-N-acetylmuramate--alanine ligase: A8713_25195.
* UDP-N-acetylmuramoyl-L-alanine => UDP-N-acetylmuramoyl-L-alanyl-D-glutamate. ATP + UDP-N-acetylmuramoyl-L-alanine + D-Glutamate <=> ADP + Orthophosphate + UDP-N-acetylmuramoyl-L-alanyl-D-glutamate (R02783, EC 6.3.2.9). Catalysed by UDP-N-acetylmuramoylalanine--D-glutamate ligase: murD (A8713_07855).
* UDP-N-acetylmuramoyl-L-alanyl-gamma-D-glutamyl-L-lysine + D-Alanyl-D-alanine => UDPMurNAc(oyl-L-Ala-D-gamma-Glu-L-Lys-D-Ala-D-Ala). ATP + UDP-N-acetylmuramoyl-L-alanyl-gamma-D-glutamyl-L-lysine + D-Alanyl-D-alanine <=> ADP + Orthophosphate + UDPMurNAc(oyl-L-Ala-D-gamma-Glu-L-Lys-D-Ala-D-Ala) (R04573, EC 6.3.2.10). Catalysed by UDP-N-acetylmuramoyl-tripeptide--D-alanyl-D-alanine ligase: A8713_07865.
* UDPMurNAc(oyl-L-Ala-D-gamma-Glu-L-Lys-D-Ala-D-Ala) + di-trans,poly-cis-Undecaprenyl phosphate => MurAc(oyl-L-Ala-D-gamma-Glu-L-Lys-D-Ala-D-Ala)-diphospho-undecaprenol. UDPMurNAc(oyl-L-Ala-D-gamma-Glu-L-Lys-D-Ala-D-Ala) + di-trans,poly-cis-Undecaprenyl phosphate <=> UMP + MurAc(oyl-L-Ala-D-gamma-Glu-L-Lys-D-Ala-D-Ala)-diphospho-undecaprenol (R05629, EC 2.7.8.13). Catalysed by phospho-N-acetylmuramoyl-pentapeptide-transferase: A8713_07860.
* MurAc(oyl-L-Ala-D-gamma-Glu-L-Lys-D-Ala-D-Ala)-diphospho-undecaprenol => Undecaprenyl-diphospho-N-acetylmuramoyl-(N-acetylglucosamine)-L-alanyl-gamma-D-glutamyl-L-lysyl-D-alanyl-D-alanine. MurAc(oyl-L-Ala-D-gamma-Glu-L-Lys-D-Ala-D-Ala)-diphospho-undecaprenol + UDP-N-acetyl-alpha-D-glucosamine <=> Undecaprenyl-diphospho-N-acetylmuramoyl-(N-acetylglucosamine)-L-alanyl-gamma-D-glutamyl-L-lysyl-D-alanyl-D-alanine + UDP (R05662, EC 2.4.1.227). Catalysed by UDP-N-acetylglucosamine--N-acetylmuramyl-(pentapeptide) pyrophosphoryl-undecaprenol N-acetylglucosamine transferase: A8713_07845.
* Undecaprenyl-diphospho-N-acetylmuramoyl-(N-acetylglucosamine)-L-alanyl-gamma-D-glutamyl-L-lysyl-D-alanyl-D-alanine => Undecaprenyl-diphospho-N-acetylmuramoyl-(N-acetylglucosamine)-L-alanyl-D-isoglutaminyl-L-lysyl-D-alanyl-D-alanine. ATP + Undecaprenyl-diphospho-N-acetylmuramoyl-(N-acetylglucosamine)-L-alanyl-gamma-D-glutamyl-L-lysyl-D-alanyl-D-alanine + Ammonia <=> ADP + Orthophosphate + Undecaprenyl-diphospho-N-acetylmuramoyl-(N-acetylglucosamine)-L-alanyl-D-isoglutaminyl-L-lysyl-D-alanyl-D-alanine (R05030, EC 6.3.5.13). Catalysed by lipid II isoglutaminyl synthase (glutamine-hydrolysing): A8713_04040; lipid II isoglutaminyl synthase (glutamine-hydrolysing): A8713_04035.
* UDP-N-acetylmuramoyl-L-alanyl-D-glutamate => UDP-N-acetylmuramoyl-L-alanyl-gamma-D-glutamyl-meso-2,6-diaminopimelate. ATP + UDP-N-acetylmuramoyl-L-alanyl-D-glutamate + meso-2,6-Diaminoheptanedioate <=> ADP + Orthophosphate + UDP-N-acetylmuramoyl-L-alanyl-gamma-D-glutamyl-meso-2,6-diaminopimelate (R02788, EC 6.3.2.13). Catalysed by UDP-N-acetylmuramoyl-L-alanyl-D-glutamate--2,6-diaminopimelate ligase: A8713_07870.
* UDP-N-acetylmuramoyl-L-alanyl-gamma-D-glutamyl-meso-2,6-diaminopimelate + D-Alanyl-D-alanine => UDP-N-acetylmuramoyl-L-alanyl-D-glutamyl-6-carboxy-L-lysyl-D-alanyl-D-alanine. ATP + UDP-N-acetylmuramoyl-L-alanyl-gamma-D-glutamyl-meso-2,6-diaminopimelate + D-Alanyl-D-alanine <=> ADP + Orthophosphate + UDP-N-acetylmuramoyl-L-alanyl-D-glutamyl-6-carboxy-L-lysyl-D-alanyl-D-alanine (R04617, EC 6.3.2.10). Catalysed by UDP-N-acetylmuramoyl-tripeptide--D-alanyl-D-alanine ligase: A8713_07865.
* UDP-N-acetylmuramoyl-L-alanyl-D-glutamyl-6-carboxy-L-lysyl-D-alanyl-D-alanine + di-trans,poly-cis-Undecaprenyl phosphate => Undecaprenyl-diphospho-N-acetylmuramoyl-L-alanyl-D-glutamyl-meso-2,6-diaminopimeloyl-D-alanyl-D-alanine. UDP-N-acetylmuramoyl-L-alanyl-D-glutamyl-6-carboxy-L-lysyl-D-alanyl-D-alanine + di-trans,poly-cis-Undecaprenyl phosphate <=> UMP + Undecaprenyl-diphospho-N-acetylmuramoyl-L-alanyl-D-glutamyl-meso-2,6-diaminopimeloyl-D-alanyl-D-alanine (R05630, EC 2.7.8.13). Catalysed by phospho-N-acetylmuramoyl-pentapeptide-transferase: A8713_07860.
* Undecaprenyl-diphospho-N-acetylmuramoyl-L-alanyl-D-glutamyl-meso-2,6-diaminopimeloyl-D-alanyl-D-alanine => Undecaprenyl-diphospho-N-acetylmuramoyl-(N-acetylglucosamine)-L-alanyl-D-glutamyl-meso-2,6-diaminopimeloyl-D-alanyl-D-alanine. Undecaprenyl-diphospho-N-acetylmuramoyl-L-alanyl-D-glutamyl-meso-2,6-diaminopimeloyl-D-alanyl-D-alanine + UDP-N-acetyl-alpha-D-glucosamine <=> Undecaprenyl-diphospho-N-acetylmuramoyl-(N-acetylglucosamine)-L-alanyl-D-glutamyl-meso-2,6-diaminopimeloyl-D-alanyl-D-alanine + UDP (R05032, EC 2.4.1.227). Catalysed by UDP-N-acetylglucosamine--N-acetylmuramyl-(pentapeptide) pyrophosphoryl-undecaprenol N-acetylglucosamine transferase: A8713_07845.
* UDP-N-acetyl-3-(1-carboxyvinyl)-D-glucosamine => UDP-N-acetylmuramate. UDP-N-acetylmuramate + NADP+ <=> UDP-N-acetyl-3-(1-carboxyvinyl)-D-glucosamine + NADPH + H+ (R03192, EC 1.3.1.98). Catalysed by UDP-N-acetylmuramate dehydrogenase: A8713_18490.
* D-Alanine <=> D-Alanyl-D-alanine. ATP + 2 D-Alanine <=> ADP + Orthophosphate + D-Alanyl-D-alanine (R01150, EC 6.3.2.4). Catalysed by D-alanine-D-alanine ligase: A8713_22680.
* trans,trans-Farnesyl diphosphate => di-trans,poly-cis-Undecaprenyl diphosphate. trans,trans-Farnesyl diphosphate + 8 Isopentenyl diphosphate <=> di-trans,poly-cis-Undecaprenyl diphosphate + 8 Diphosphate (R06447, EC 2.5.1.31). Catalysed by undecaprenyl diphosphate synthase: A8713_09750.
* di-trans,poly-cis-Undecaprenyl diphosphate => di-trans,poly-cis-Undecaprenyl phosphate. di-trans,poly-cis-Undecaprenyl diphosphate + H2O <=> di-trans,poly-cis-Undecaprenyl phosphate + Orthophosphate (R05627, EC 3.6.1.27). Catalysed by undecaprenyl-diphosphatase: A8713_03005, A8713_04375; undecaprenyl-diphosphatase: A8713_14515.

Other genes on the map
* A8713_02990: D-alanyl-D-alanine carboxypeptidase [K07258; EC 3.4.16.4]
* A8713_06945: penicillin-binding protein [K05364]
* A8713_07850: cell division protein FtsW [K03588; EC 2.4.99.28]
* A8713_07875: cell division protein [K03587; EC 3.4.16.4]
* A8713_08800: D-alanyl-D-alanine carboxypeptidase [K07258; EC 3.4.16.4]
* A8713_10220: rod shape-determining protein RodA [K05837; EC 2.4.99.28]
* A8713_10225: penicillin-binding protein 2 [K05515; EC 3.4.16.4]
* A8713_13310: D-alanyl-D-alanine carboxypeptidase [K07258; EC 3.4.16.4]
* A8713_15895: penicillin-binding protein [K05364]
* A8713_15905: peptidoglycan glycosyltransferase [K03588; EC 2.4.99.28]
* A8713_16120: D-alanyl-D-alanine carboxypeptidase [K07258; EC 3.4.16.4]
* A8713_17360: D-alanyl-D-alanine carboxypeptidase/D-alanyl-D-alanine-endopeptidase [K07259; EC 3.4.16.4, 3.4.21.-]
* A8713_19415: D-alanyl-D-alanine carboxypeptidase [K07258; EC 3.4.16.4]
* A8713_20230: penicillin-binding protein [K05366; EC 2.4.99.28, 3.4.16.4]
* A8713_21445: penicillin-binding protein [K05364]
* A8713_21450: peptidoglycan glycosyltransferase [K03588; EC 2.4.99.28]
* A8713_31695: D-alanyl-D-alanine carboxypeptidase/D-alanyl-D-alanine-endopeptidase [K07259; EC 3.4.16.4, 3.4.21.-]

Compounds on the reference map, across all species
UDP-N-acetyl-alpha-D-glucosamine; D-Alanine; trans,trans-Farnesyl diphosphate; UDP-N-acetylmuramoyl-L-alanyl-D-glutamate; D-Alanyl-D-alanine; UDP-N-acetylmuramate; UDP-N-acetylmuramoyl-L-alanine; di-trans,poly-cis-Undecaprenyl diphosphate; UDP-N-acetyl-3-(1-carboxyvinyl)-D-glucosamine; UDPMurNAc(oyl-L-Ala-D-gamma-Glu-L-Lys-D-Ala-D-Ala); MurAc(oyl-L-Ala-D-gamma-Glu-L-Lys-D-Ala-D-Ala)-diphospho-undecaprenol; UDP-N-acetylmuramoyl-L-alanyl-gamma-D-glutamyl-meso-2,6-diaminopimelate; UDP-N-acetylmuramoyl-L-alanyl-D-glutamyl-6-carboxy-L-lysyl-D-alanyl-D-alanine; UDP-N-acetylmuramoyl-L-alanyl-gamma-D-glutamyl-L-lysine; Undecaprenyl-diphospho-N-acetylmuramoyl-(N-acetylglucosamine)-L-alanyl-gamma-D-glutamyl-L-lysyl-D-alanyl-D-alanine; Undecaprenyl-diphospho-N-acetylmuramoyl-(N-acetylglucosamine)-L-alanyl-D-isoglutaminyl-L-lysyl-D-alanyl-D-alanine; Undecaprenyl-diphospho-N-acetylmuramoyl-(N-acetylglucosamine)-L-alanyl-D-isoglutaminyl-L-lysyl-(glycyl)5-D-alanyl-D-alanine; Crosslinked peptidoglycan; Undecaprenyl-diphospho-N-acetylmuramoyl-L-alanyl-D-glutamyl-meso-2,6-diaminopimeloyl-D-alanyl-D-alanine; Undecaprenyl-diphospho-N-acetylmuramoyl-(N-acetylglucosamine)-L-alanyl-D-glutamyl-meso-2,6-diaminopimeloyl-D-alanyl-D-alanine; Undecaprenyl-diphospho-N-acetylmuramoyl-(N-acetylglucosamine)-L-alanyl-D-isoglutaminyl-L-lysyl-(glycyl)-D-alanyl-D-alanine; Undecaprenyl-diphospho-N-acetylmuramoyl-(N-acetylglucosamine)-L-alanyl-D-isoglutaminyl-L-lysyl-(glycyl)3-D-alanyl-D-alanine; Undecaprenyl-diphospho-N-acetylmuramoyl-(N-acetylglucosamine)-L-alanyl-gamma-D-glutamyl-L-lysyl-(L-alanyl-L-alanyl)-D-alanyl-D-alanine; Undecaprenyl-diphospho-N-acetylmuramoyl-(N-acetylglucosamine)-L-alanyl-gamma-D-glutamyl-L-lysyl-(L-alanyl)-D-alanyl-D-alanine; di-trans,poly-cis-Undecaprenyl phosphate; di-trans,poly-cis-Undecaprenol; UDP-N-acetyl-alpha-D-muramoyl-L-alanyl-L-glutamate

Related pathways
* D-Amino acid metabolism; Amino sugar and nucleotide sugar metabolism; Terpenoid backbone biosynthesis
